A KEGG organism pathway
Organism: Xylella fastidiosa Hib4 (Prokaryotes > Bacteria > other Gammaproteobacteria > Xylella)
Genes are placed on KEGG's reference pathway by orthology. The organism may not use every step.

Genes
XFHB_03420: diacylglycerol kinase [K00287; EC 1.5.1.3]
XFHB_03415: thymidylate synthase [K00560; EC 2.1.1.45]
glyA (XFHB_10675): serine hydroxymethyltransferase [K00600; EC 2.1.2.1]
XFHB_05335: 5-formyltetrahydrofolate cyclo-ligase [K01934; EC 6.3.3.2]

The pathway described above: Folate transport and metabolism - Xylella fastidiosa Hib4
KEGG pathway xfh04981
Class: Organismal Systems > Digestive system
